# Biosynthesis of secondary metabolites - Penicillium psychrofluorescens (part 1 of 3)
KEGG pathway ppsf01110
Organism: Penicillium psychrofluorescens (Eukaryotes > Fungi > Ascomycetes > Eurotiomycetes)
Genes are placed on KEGG's reference pathway by orthology. The organism may not use every step.
Only part of this genome's gene assignments is listed here.
Class: Pathway map

Ergocalciferol biosynthesis, FPP => ergosterol/ergocalciferol (module M00102, complete in this genome)
Step 1: trans,trans-Farnesyl diphosphate <=> Presqualene diphosphate. 2 trans,trans-Farnesyl diphosphate <=> Diphosphate + Presqualene diphosphate (R00702, EC 2.5.1.21). Catalysed by farnesyl-diphosphate farnesyltransferase: erg9 (300789114), PFLUO_LOCUS5559 (300791517).
Step 2: Presqualene diphosphate <=> Squalene. Presqualene diphosphate + NADPH + H+ <=> Diphosphate + Squalene + NADP+ (R02872, EC 2.5.1.21). Catalysed by farnesyl-diphosphate farnesyltransferase: erg9, PFLUO_LOCUS5559.
Step 3: Squalene <=> (S)-2,3-Epoxysqualene. Squalene + Oxygen + [Reduced NADPH---hemoprotein reductase] <=> (S)-2,3-Epoxysqualene + [Oxidized NADPH---hemoprotein reductase] + H2O (R02874, EC 1.14.14.17). Catalysed by squalene monooxygenase: erg1 (300792242).
Step 4: (S)-2,3-Epoxysqualene <=> Lanosterol (R03199, EC 5.4.99.7). Catalysed by lanosterol synthase: PFLUO_LOCUS5615 (300791580).
Step 5: Lanosterol <=> 4,4-Dimethyl-5alpha-cholesta-8,14,24-trien-3beta-ol. Lanosterol + 3 [Reduced NADPH---hemoprotein reductase] + 3 Oxygen <=> 4,4-Dimethyl-5alpha-cholesta-8,14,24-trien-3beta-ol + Formate + 3 [Oxidized NADPH---hemoprotein reductase] + 4 H2O (R05640, EC 1.14.14.154). Catalysed by sterol 14alpha-demethylase: PFLUO_LOCUS1980 (300787542).
Step 6: 4,4-Dimethyl-5alpha-cholesta-8,14,24-trien-3beta-ol <=> 14-Demethyllanosterol. 14-Demethyllanosterol + NADP+ <=> 4,4-Dimethyl-5alpha-cholesta-8,14,24-trien-3beta-ol + NADPH + H+ (R05639, EC 1.3.1.70). Catalysed by Delta14-sterol reductase: erg24B (300787682).
Step 7: 14-Demethyllanosterol <=> 4alpha-Methylzymosterol-4-carboxylate. 14-Demethyllanosterol + 6 Ferrocytochrome b5 + 3 Oxygen + 6 H+ <=> 4alpha-Methylzymosterol-4-carboxylate + 6 Ferricytochrome b5 + 4 H2O (R07509, EC 1.14.18.9). Catalysed by methylsterol monooxygenase: PFLUO_LOCUS3571 (300789310).
Step 8: 4alpha-Methylzymosterol-4-carboxylate <=> 3-Keto-4-methylzymosterol. 4alpha-Methylzymosterol-4-carboxylate + NADP+ <=> 3-Keto-4-methylzymosterol + NADPH + H+ + CO2 (R07494, EC 1.1.1.170). Catalysed by sterol-4alpha-carboxylate 3-dehydrogenase (decarboxylating): PFLUO_LOCUS1366 (300786860).
Step 9: 3-Keto-4-methylzymosterol <=> 4alpha-Methylzymosterol. 3-Keto-4-methylzymosterol + NADPH + H+ <=> 4alpha-Methylzymosterol + NADP+ (R07495, EC 1.1.1.270). Catalysed by 3-keto steroid reductase: PFLUO_LOCUS9015 (300795358).
Step 10: 4alpha-Methylzymosterol <=> 4alpha-Carboxy-5alpha-cholesta-8,24-dien-3beta-ol. 4alpha-Methylzymosterol + 6 Ferrocytochrome b5 + 3 Oxygen + 6 H+ <=> 4alpha-Carboxy-5alpha-cholesta-8,24-dien-3beta-ol + 6 Ferricytochrome b5 + 4 H2O (R12403, EC 1.14.18.9). Catalysed by methylsterol monooxygenase: PFLUO_LOCUS3571.
Step 11: 4alpha-Carboxy-5alpha-cholesta-8,24-dien-3beta-ol <=> Zymosterone. 4alpha-Carboxy-5alpha-cholesta-8,24-dien-3beta-ol + NADP+ <=> Zymosterone + NADPH + H+ + CO2 (R12404, EC 1.1.1.170). Catalysed by sterol-4alpha-carboxylate 3-dehydrogenase (decarboxylating): PFLUO_LOCUS1366.
Step 12: Zymosterone <=> Zymosterol. Zymosterone + NADPH + H+ <=> Zymosterol + NADP+ (R12405, EC 1.1.1.270). Catalysed by 3-keto steroid reductase: PFLUO_LOCUS9015.
Step 13: Zymosterol <=> Fecosterol. S-Adenosyl-L-methionine + Zymosterol <=> S-Adenosyl-L-homocysteine + Fecosterol (R04427, EC 2.1.1.41). Catalysed by sterol 24-C-methyltransferase: PFLUO_LOCUS4781 (300790654), erg6 (300795452).
Step 14: Fecosterol <=> Episterol (R07497). Catalysed by C-8 sterol isomerase: erg2 (300793193).
Step 15: Episterol <=> 5-Dehydroepisterol. Episterol + 2 Ferrocytochrome b5 + Oxygen + 2 H+ <=> 5-Dehydroepisterol + 2 Ferricytochrome b5 + 2 H2O (R07491, EC 1.14.19.20). Catalysed by Delta7-sterol 5-desaturase: PFLUO_LOCUS3086 (300788771).
Step 16: 5-Dehydroepisterol <=> Ergosta-5,7,22,24(28)-tetraen-3beta-ol. 5-Dehydroepisterol + NADPH + H+ + Oxygen <=> Ergosta-5,7,22,24(28)-tetraen-3beta-ol + NADP+ + 2 H2O (R07506, EC 1.14.19.41). Catalysed by sterol 22-desaturase: erg5 (300793131), PFLUO_LOCUS9090 (300795441).
Step 17: Ergosta-5,7,22,24(28)-tetraen-3beta-ol <=> Ergosterol. Ergosterol + NADP+ <=> Ergosta-5,7,22,24(28)-tetraen-3beta-ol + NADPH + H+ (R05641, EC 1.3.1.71). Catalysed by Delta24(24(1))-sterol reductase: PFLUO_LOCUS5922 (300791921), PFLUO_LOCUS6600 (300792675).
Step 18: Ergosterol => Vitamin D2. Ergosterol + hn <=> Vitamin D2 (R03677). Non-enzymatic.

Valine/isoleucine biosynthesis, pyruvate => valine / 2-oxobutanoate => isoleucine (module M00019, complete in this genome)
Step 1: Pyruvate <=> (S)-2-Acetolactate. (S)-2-Acetolactate + CO2 <=> 2 Pyruvate (R00226, EC 2.2.1.6). Catalysed by acetolactate synthase I/III small subunit: PFLUO_LOCUS8113 (300794356).
Step 2: (S)-2-Acetolactate <=> 3-Hydroxy-3-methyl-2-oxobutanoic acid (R05071, EC 1.1.1.86). Catalysed by ketol-acid reductoisomerase: PFLUO_LOCUS2168 (300787751).
Step 3: 3-Hydroxy-3-methyl-2-oxobutanoic acid <=> (R)-2,3-Dihydroxy-3-methylbutanoate. (R)-2,3-Dihydroxy-3-methylbutanoate + NADP+ <=> 3-Hydroxy-3-methyl-2-oxobutanoic acid + NADPH + H+ (R04440, EC 1.1.1.86). Catalysed by ketol-acid reductoisomerase: PFLUO_LOCUS2168.
* Alternative to steps 2-3: (S)-2-Acetolactate => (R)-2,3-Dihydroxy-3-methylbutanoate. (R)-2,3-Dihydroxy-3-methylbutanoate + NADP+ <=> (S)-2-Acetolactate + NADPH + H+ (R04439, EC 1.1.1.86). Catalysed by ketol-acid reductoisomerase: PFLUO_LOCUS2168.
Step 4: (R)-2,3-Dihydroxy-3-methylbutanoate <=> 3-Methyl-2-oxobutanoic acid. (R)-2,3-Dihydroxy-3-methylbutanoate <=> 3-Methyl-2-oxobutanoic acid + H2O (R04441, EC 4.2.1.9). Catalysed by dihydroxy-acid dehydratase: ilv3B (300787071), ilv3 (300787860).
Step 5: 3-Methyl-2-oxobutanoic acid <=> L-Valine. L-Valine + 2-Oxoglutarate <=> 3-Methyl-2-oxobutanoic acid + L-Glutamate (R01214, EC 2.6.1.42). Catalysed by branched-chain amino acid aminotransferase: PFLUO_LOCUS103 (300786487), PFLUO_LOCUS3823 (300789590), PFLUO_LOCUS62 (300792229), PFLUO_LOCUS8468 (300794749).
Step 6: New starting compound: 2-Oxobutanoate <=> (S)-2-Aceto-2-hydroxybutanoate. Pyruvate + 2-Oxobutanoate <=> (S)-2-Aceto-2-hydroxybutanoate + CO2 (R08648, EC 2.2.1.6). Catalysed by acetolactate synthase I/III small subunit: PFLUO_LOCUS8113.
Step 7: (S)-2-Aceto-2-hydroxybutanoate <=> (R)-3-Hydroxy-3-methyl-2-oxopentanoate (R05069, EC 1.1.1.86). Catalysed by ketol-acid reductoisomerase: PFLUO_LOCUS2168.
Step 8: (R)-3-Hydroxy-3-methyl-2-oxopentanoate <=> (R)-2,3-Dihydroxy-3-methylpentanoate. (R)-2,3-Dihydroxy-3-methylpentanoate + NADP+ <=> (R)-3-Hydroxy-3-methyl-2-oxopentanoate + NADPH + H+ (R05068, EC 1.1.1.86). Catalysed by ketol-acid reductoisomerase: PFLUO_LOCUS2168.
Step 9: (R)-2,3-Dihydroxy-3-methylpentanoate <=> (S)-3-Methyl-2-oxopentanoic acid. (R)-2,3-Dihydroxy-3-methylpentanoate <=> (S)-3-Methyl-2-oxopentanoic acid + H2O (R05070, EC 4.2.1.9). Catalysed by dihydroxy-acid dehydratase: ilv3B, ilv3.
Step 10: (S)-3-Methyl-2-oxopentanoic acid <=> L-Isoleucine. L-Isoleucine + 2-Oxoglutarate <=> (S)-3-Methyl-2-oxopentanoic acid + L-Glutamate (R02199, EC 2.6.1.42). Catalysed by branched-chain amino acid aminotransferase: PFLUO_LOCUS103, PFLUO_LOCUS3823, PFLUO_LOCUS62, PFLUO_LOCUS8468.

Histidine biosynthesis, PRPP => histidine (module M00026, complete in this genome)
Step 1: 5-Phospho-alpha-D-ribose 1-diphosphate <=> 1-(5-Phospho-D-ribosyl)-ATP. 1-(5-Phospho-D-ribosyl)-ATP + Diphosphate <=> ATP + 5-Phospho-alpha-D-ribose 1-diphosphate (R01071, EC 2.4.2.17). Catalysed by ATP phosphoribosyltransferase: PFLUO_LOCUS2662 (300788300).
Step 2: 1-(5-Phospho-D-ribosyl)-ATP <=> Phosphoribosyl-AMP. 1-(5-Phospho-D-ribosyl)-ATP + H2O <=> Phosphoribosyl-AMP + Diphosphate (R04035, EC 3.6.1.31). Catalysed by phosphoribosyl-ATP pyrophosphohydrolase / phosphoribosyl-AMP cyclohydrolase / histidinol dehydrogenase: PFLUO_LOCUS1019 (300786475).
Step 3: Phosphoribosyl-AMP <=> 5-(5-Phospho-D-ribosylaminoformimino)-1-(5-phosphoribosyl)-imidazole-4-carboxamide. Phosphoribosyl-AMP + H2O <=> 5-(5-Phospho-D-ribosylaminoformimino)-1-(5-phosphoribosyl)-imidazole-4-carboxamide (R04037, EC 3.5.4.19). Catalysed by phosphoribosyl-ATP pyrophosphohydrolase / phosphoribosyl-AMP cyclohydrolase / histidinol dehydrogenase: PFLUO_LOCUS1019.
Step 4: 5-(5-Phospho-D-ribosylaminoformimino)-1-(5-phosphoribosyl)-imidazole-4-carboxamide <=> N-(5'-Phospho-D-1'-ribulosylformimino)-5-amino-1-(5''-phospho-D-ribosyl)-4-imidazolecarboxamide. Reaction R04640.
Step 5: N-(5'-Phospho-D-1'-ribulosylformimino)-5-amino-1-(5''-phospho-D-ribosyl)-4-imidazolecarboxamide <=> D-erythro-1-(Imidazol-4-yl)glycerol 3-phosphate. N-(5'-Phospho-D-1'-ribulosylformimino)-5-amino-1-(5''-phospho-D-ribosyl)-4-imidazolecarboxamide + L-Glutamine <=> D-erythro-1-(Imidazol-4-yl)glycerol 3-phosphate + 1-(5'-Phosphoribosyl)-5-amino-4-imidazolecarboxamide + L-Glutamate (R04558, EC 4.3.2.10). Catalysed by imidazole glycerol-phosphate synthase: PFLUO_LOCUS9206 (300795570).
Step 6: D-erythro-1-(Imidazol-4-yl)glycerol 3-phosphate <=> 3-(Imidazol-4-yl)-2-oxopropyl phosphate. Reaction R03457.
Step 7: 3-(Imidazol-4-yl)-2-oxopropyl phosphate <=> L-Histidinol phosphate. L-Histidinol phosphate + 2-Oxoglutarate <=> 3-(Imidazol-4-yl)-2-oxopropyl phosphate + L-Glutamate (R03243, EC 2.6.1.9). Catalysed by histidinol-phosphate aminotransferase: PFLUO_LOCUS956 (300795962).
Step 8: L-Histidinol phosphate <=> L-Histidinol. L-Histidinol phosphate + H2O <=> L-Histidinol + Orthophosphate (R03013, EC 3.1.3.15). Catalysed by histidinol-phosphatase (PHP family): PFLUO_LOCUS3674 (300789424).
Step 9: L-Histidinol <=> L-Histidinal. L-Histidinol + NAD+ <=> L-Histidinal + NADH + H+ (R03012, EC 1.1.1.23). Catalysed by histidinol dehydrogenase: PFLUO_LOCUS8494 (300794778); phosphoribosyl-ATP pyrophosphohydrolase / phosphoribosyl-AMP cyclohydrolase / histidinol dehydrogenase: PFLUO_LOCUS1019.
Step 10: L-Histidinal <=> L-Histidine. L-Histidinal + H2O + NAD+ <=> L-Histidine + NADH + H+ (R01163, EC 1.1.1.23). Catalysed by histidinol dehydrogenase: PFLUO_LOCUS8494; phosphoribosyl-ATP pyrophosphohydrolase / phosphoribosyl-AMP cyclohydrolase / histidinol dehydrogenase: PFLUO_LOCUS1019.

Heme biosynthesis, animals and fungi, glycine => heme (module M00868, complete in this genome)
Step 1: Glycine <=> 5-Aminolevulinate. Succinyl-CoA + Glycine <=> 5-Aminolevulinate + CoA + CO2 (R00830, EC 2.3.1.37). Catalysed by 5-aminolevulinate synthase: hemA (300792480).
Step 2: 5-Aminolevulinate <=> Porphobilinogen. 2 5-Aminolevulinate <=> Porphobilinogen + 2 H2O (R00036, EC 4.2.1.24). Catalysed by porphobilinogen synthase: PFLUO_LOCUS4222 (300790034).
Step 3: Porphobilinogen <=> Hydroxymethylbilane. 4 Porphobilinogen + H2O <=> Hydroxymethylbilane + 4 Ammonia (R00084, EC 2.5.1.61). Catalysed by hydroxymethylbilane synthase: PFLUO_LOCUS5176 (300791092).
Step 4: Hydroxymethylbilane <=> Uroporphyrinogen III. Hydroxymethylbilane <=> Uroporphyrinogen III + H2O (R03165, EC 4.2.1.75). Catalysed by uroporphyrinogen-III synthase: PFLUO_LOCUS8705 (300795013).
Step 5: Uroporphyrinogen III <=> Coproporphyrinogen III. Uroporphyrinogen III <=> Coproporphyrinogen III + 4 CO2 (R03197, EC 4.1.1.37). Catalysed by uroporphyrinogen decarboxylase: PFLUO_LOCUS7210 (300793353).
Step 6: Coproporphyrinogen III <=> Protoporphyrinogen IX. Coproporphyrinogen III + Oxygen <=> Protoporphyrinogen IX + 2 CO2 + 2 H2O (R03220, EC 1.3.3.3). Catalysed by coproporphyrinogen III oxidase: hem13 (300792633).
Step 7: Protoporphyrinogen IX <=> Protoporphyrin. Protoporphyrinogen IX + 3 Oxygen <=> Protoporphyrin + 3 Hydrogen peroxide (R03222, EC 1.3.3.4). Catalysed by protoporphyrinogen/coproporphyrinogen III oxidase: hem14 (300792703).
Step 8: Protoporphyrin <=> Heme. Protoporphyrin + Fe2+ <=> Heme + 2 H+ (R00310, EC 4.98.1.1). Catalysed by protoporphyrin/coproporphyrin ferrochelatase: PFLUO_LOCUS6207 (300792238).

C5 isoprenoid biosynthesis, mevalonate pathway (module M00095, complete in this genome)
Step 1: Acetyl-CoA <=> Acetoacetyl-CoA. 2 Acetyl-CoA <=> CoA + Acetoacetyl-CoA (R00238, EC 2.3.1.16, 2.3.1.9). Catalysed by acetyl-CoA C-acetyltransferase: erg10B (300788735), PFLUO_LOCUS70 (300793118); acetyl-CoA acyltransferase 1: PFLUO_LOCUS2734 (300788380), PFLUO_LOCUS9416 (300795803).
Step 2: Acetoacetyl-CoA + Acetyl-CoA <=> (S)-3-Hydroxy-3-methylglutaryl-CoA. (S)-3-Hydroxy-3-methylglutaryl-CoA + CoA <=> Acetyl-CoA + H2O + Acetoacetyl-CoA (R01978, EC 2.3.3.10). Catalysed by hydroxymethylglutaryl-CoA synthase: erg13A (300786633), erg13 (300792898).
Step 3: (S)-3-Hydroxy-3-methylglutaryl-CoA <=> (R)-Mevalonate. (R)-Mevalonate + CoA + 2 NADP+ <=> (S)-3-Hydroxy-3-methylglutaryl-CoA + 2 NADPH + 2 H+ (R02082, EC 1.1.1.34). Catalysed by hydroxymethylglutaryl-CoA reductase (NADPH): hmg1 (300792999).
Step 4: (R)-Mevalonate <=> (R)-5-Phosphomevalonate. ATP + (R)-Mevalonate <=> ADP + (R)-5-Phosphomevalonate (R02245, EC 2.7.1.36). Catalysed by mevalonate kinase: erg12 (300794281).
Step 5: (R)-5-Phosphomevalonate <=> (R)-5-Diphosphomevalonate. ATP + (R)-5-Phosphomevalonate <=> ADP + (R)-5-Diphosphomevalonate (R03245, EC 2.7.4.2). Catalysed by phosphomevalonate kinase: erg8 (300790655).
Step 6: (R)-5-Diphosphomevalonate <=> Isopentenyl diphosphate. ATP + (R)-5-Diphosphomevalonate <=> ADP + Orthophosphate + Isopentenyl diphosphate + CO2 (R01121, EC 4.1.1.33). Catalysed by diphosphomevalonate decarboxylase: mvd1 (300794383).
Step 7: Isopentenyl diphosphate <=> Dimethylallyl diphosphate (R01123, EC 5.3.3.2). Catalysed by isopentenyl-diphosphate Delta-isomerase: idi1 (300793513).

Threonine biosynthesis, aspartate => homoserine => threonine (module M00018, complete in this genome)
Step 1: L-Aspartate <=> 4-Phospho-L-aspartate. ATP + L-Aspartate <=> ADP + 4-Phospho-L-aspartate (R00480, EC 2.7.2.4). Catalysed by aspartate kinase: PFLUO_LOCUS8412 (300794688).
Step 2: 4-Phospho-L-aspartate <=> L-Aspartate 4-semialdehyde. L-Aspartate 4-semialdehyde + Orthophosphate + NADP+ <=> 4-Phospho-L-aspartate + NADPH + H+ (R02291, EC 1.2.1.11). Catalysed by aspartate-semialdehyde dehydrogenase: PFLUO_LOCUS665 (300792729).
Step 3: L-Aspartate 4-semialdehyde <=> L-Homoserine. L-Homoserine + NAD+ <=> L-Aspartate 4-semialdehyde + NADH + H+ (R01773, EC 1.1.1.3). Catalysed by homoserine dehydrogenase: PFLUO_LOCUS3370 (300789087), PFLUO_LOCUS6769 (300792861), PFLUO_LOCUS9458 (300795849). Alternatively: L-Homoserine + NADP+ <=> L-Aspartate 4-semialdehyde + NADPH + H+ (R01775, EC 1.1.1.3). Catalysed by homoserine dehydrogenase: PFLUO_LOCUS3370, PFLUO_LOCUS6769, PFLUO_LOCUS9458.
Step 4: L-Homoserine <=> O-Phospho-L-homoserine. ATP + L-Homoserine <=> ADP + O-Phospho-L-homoserine (R01771, EC 2.7.1.39). Catalysed by homoserine kinase: PFLUO_LOCUS8389 (300794661).
Step 5: O-Phospho-L-homoserine <=> L-Threonine. O-Phospho-L-homoserine + H2O <=> L-Threonine + Orthophosphate (R01466, EC 4.2.3.1). Catalysed by threonine synthase: PFLUO_LOCUS3009 (300788686).

Tryptophan biosynthesis, chorismate => tryptophan (module M00023, complete in this genome)
Step 1: Chorismate <=> Anthranilate. Chorismate + Ammonia <=> Anthranilate + Pyruvate + H2O (R00985, EC 4.1.3.27). Catalysed by anthranilate synthase component I: trpE (300794979); anthranilate synthase / indole-3-glycerol phosphate synthase / phosphoribosylanthranilate isomerase: PFLUO_LOCUS5960 (300791963). Alternatively: Chorismate + L-Glutamine <=> Anthranilate + Pyruvate + L-Glutamate (R00986, EC 4.1.3.27). Catalysed by anthranilate synthase component I: trpE; anthranilate synthase / indole-3-glycerol phosphate synthase / phosphoribosylanthranilate isomerase: PFLUO_LOCUS5960.
Step 2: Anthranilate <=> N-(5-Phospho-D-ribosyl)anthranilate. Reaction R01073.
Step 3: N-(5-Phospho-D-ribosyl)anthranilate <=> 1-(2-Carboxyphenylamino)-1-deoxy-D-ribulose 5-phosphate (R03509, EC 5.3.1.24). Catalysed by anthranilate synthase / indole-3-glycerol phosphate synthase / phosphoribosylanthranilate isomerase: PFLUO_LOCUS5960.
Step 4: 1-(2-Carboxyphenylamino)-1-deoxy-D-ribulose 5-phosphate <=> Indoleglycerol phosphate. 1-(2-Carboxyphenylamino)-1-deoxy-D-ribulose 5-phosphate <=> Indoleglycerol phosphate + CO2 + H2O (R03508, EC 4.1.1.48). Catalysed by anthranilate synthase / indole-3-glycerol phosphate synthase / phosphoribosylanthranilate isomerase: PFLUO_LOCUS5960.
Step 5: Indoleglycerol phosphate <=> L-Tryptophan. L-Serine + Indoleglycerol phosphate <=> L-Tryptophan + D-Glyceraldehyde 3-phosphate + H2O (R02722, EC 4.2.1.20). Catalysed by tryptophan synthase: trpB (300788010), PFLUO_LOCUS8593 (300794888); tryptophan synthase beta chain: PFLUO_LOCUS9432 (300795821).

Glyoxylate cycle (module M00012, complete in this genome)
Step 1: Acetyl-CoA + Oxaloacetate <=> Citrate. Citrate + CoA <=> Acetyl-CoA + H2O + Oxaloacetate (R00351, EC 2.3.3.1). Catalysed by citrate synthase: PFLUO_LOCUS1338 (300786829), cit1 (300792568).
Step 2: Citrate <=> cis-Aconitate. Citrate <=> cis-Aconitate + H2O (R01325, EC 4.2.1.3). Catalysed by aconitate hydratase: acoA (300794975).
Step 3: cis-Aconitate <=> Isocitrate. Isocitrate <=> cis-Aconitate + H2O (R01900, EC 4.2.1.3). Catalysed by aconitate hydratase: acoA.
Step 4: Isocitrate <=> Glyoxylate. Isocitrate <=> Succinate + Glyoxylate (R00479, EC 4.1.3.1). Catalysed by isocitrate/methylisocitrate lyase: PFLUO_LOCUS3209 (300788908), PFLUO_LOCUS8775 (300795090).
Step 5: Acetyl-CoA + Glyoxylate => (S)-Malate. Reaction R00472 or R00473 then R10612.
Step 6: (S)-Malate <=> Oxaloacetate. (S)-Malate + NAD+ <=> Oxaloacetate + NADH + H+ (R00342, EC 1.1.1.37). Catalysed by malate dehydrogenase: PFLUO_LOCUS3079 (300788763), PFLUO_LOCUS8335 (300794602).

Phenylalanine biosynthesis, chorismate => phenylpyruvate => phenylalanine (module M00024, complete in this genome)
Step 1: Chorismate <=> Prephenate (R01715, EC 5.4.99.5). Catalysed by chorismate mutase: PFLUO_LOCUS5027 (300790928).
Step 2: Prephenate <=> Phenylpyruvate. Prephenate <=> Phenylpyruvate + H2O + CO2 (R01373, EC 4.2.1.51). Catalysed by prephenate dehydratase: PFLUO_LOCUS8404 (300794679).
Step 3: Phenylpyruvate <=> L-Phenylalanine. L-Phenylalanine + 2-Oxoglutarate <=> Phenylpyruvate + L-Glutamate (R00694, EC 2.6.1.1, 2.6.1.5, 2.6.1.57, 2.6.1.9). Catalysed by histidinol-phosphate aminotransferase: PFLUO_LOCUS956; aromatic amino acid aminotransferase I / 2-aminoadipate transaminase: PFLUO_LOCUS2359 (300787963), PFLUO_LOCUS2802 (300788456); aspartate aminotransferase, cytoplasmic: PFLUO_LOCUS3273 (300788979), PFLUO_LOCUS3731 (300789488); aspartate aminotransferase, mitochondrial: PFLUO_LOCUS6642 (300792721); bifunctional aspartate aminotransferase and glutamate/aspartate-prephenate aminotransferase: PFLUO_LOCUS336 (300789075).

C10-C20 isoprenoid biosynthesis, non-plant eukaryotes (module M00367, complete in this genome)
Step 1: Dimethylallyl diphosphate + Isopentenyl diphosphate <=> Geranyl diphosphate. Dimethylallyl diphosphate + Isopentenyl diphosphate <=> Diphosphate + Geranyl diphosphate (R01658, EC 2.5.1.1). Catalysed by farnesyl diphosphate synthase: erg20 (300791687); geranylgeranyl diphosphate synthase, type III: PFLUO_LOCUS5955 (300791957).
Step 2: Geranyl diphosphate + Isopentenyl diphosphate <=> trans,trans-Farnesyl diphosphate. Geranyl diphosphate + Isopentenyl diphosphate <=> Diphosphate + trans,trans-Farnesyl diphosphate (R02003, EC 2.5.1.10). Catalysed by farnesyl diphosphate synthase: erg20; geranylgeranyl diphosphate synthase, type III: PFLUO_LOCUS5955.
Step 3: trans,trans-Farnesyl diphosphate + Isopentenyl diphosphate <=> Geranylgeranyl diphosphate. trans,trans-Farnesyl diphosphate + Isopentenyl diphosphate <=> Diphosphate + Geranylgeranyl diphosphate (R02061, EC 2.5.1.29). Catalysed by geranylgeranyl diphosphate synthase, type III: PFLUO_LOCUS5955.

Leucine biosynthesis, 2-oxoisovalerate => 2-oxoisocaproate (module M00432, complete in this genome)
Step 1: 3-Methyl-2-oxobutanoic acid + Acetyl-CoA <=> alpha-Isopropylmalate. alpha-Isopropylmalate + CoA <=> Acetyl-CoA + 3-Methyl-2-oxobutanoic acid + H2O (R01213, EC 2.3.3.13). Catalysed by 2-isopropylmalate synthase: PFLUO_LOCUS1198 (300786673).
Step 2: alpha-Isopropylmalate <=> (2R,3S)-3-Isopropylmalate. Reaction R03968 then R04001.
Step 3: (2R,3S)-3-Isopropylmalate => 4-Methyl-2-oxopentanoate. (2R,3S)-3-Isopropylmalate + NAD+ <=> (2S)-2-Isopropyl-3-oxosuccinate + NADH + H+ (R04426, EC 1.1.1.85). Catalysed by 3-isopropylmalate dehydrogenase: leu2A (300786536), PFLUO_LOCUS8580 (300794874). Then: 4-Methyl-2-oxopentanoate + CO2 <=> (2S)-2-Isopropyl-3-oxosuccinate (R01652). Non-enzymatic.

Riboflavin biosynthesis, plants and bacteria, GTP => riboflavin/FMN/FAD (module M00125, partly present)
Step 1: GTP <=> 2,5-Diamino-6-(5-phospho-D-ribosylamino)pyrimidin-4(3H)-one. GTP + 4 H2O <=> Formate + 2,5-Diamino-6-(5-phospho-D-ribosylamino)pyrimidin-4(3H)-one + 2 Orthophosphate (R00425, EC 3.5.4.25). Catalysed by GTP cyclohydrolase II: PFLUO_LOCUS5461 (300791409).
Step 2: 2,5-Diamino-6-(5-phospho-D-ribosylamino)pyrimidin-4(3H)-one <=> 5-Amino-6-(5'-phosphoribosylamino)uracil. Reaction R03459.
Step 3: 5-Amino-6-(5'-phosphoribosylamino)uracil <=> 5-Amino-6-(5'-phospho-D-ribitylamino)uracil. Reaction R03458.
Step 4: 5-Amino-6-(5'-phospho-D-ribitylamino)uracil <=> 5-Amino-6-(1-D-ribitylamino)uracil. Reaction R07280.
Step 5: New starting compound: D-Ribulose 5-phosphate <=> L-3,4-Dihydroxybutan-2-one 4-phosphate. D-Ribulose 5-phosphate <=> L-3,4-Dihydroxybutan-2-one 4-phosphate + Formate (R07281, EC 4.1.99.12). Catalysed by 3,4-dihydroxy 2-butanone 4-phosphate synthase: PFLUO_LOCUS8653 (300794955).
Step 6: 5-Amino-6-(1-D-ribitylamino)uracil + L-3,4-Dihydroxybutan-2-one 4-phosphate <=> 6,7-Dimethyl-8-(D-ribityl)lumazine. 5-Amino-6-(1-D-ribitylamino)uracil + L-3,4-Dihydroxybutan-2-one 4-phosphate <=> 6,7-Dimethyl-8-(D-ribityl)lumazine + 2 H2O + Orthophosphate (R04457, EC 2.5.1.78). Catalysed by 6,7-dimethyl-8-ribityllumazine synthase: PFLUO_LOCUS1961 (300787521).
Step 7: 6,7-Dimethyl-8-(D-ribityl)lumazine <=> Riboflavin. 2 6,7-Dimethyl-8-(D-ribityl)lumazine <=> Riboflavin + 5-Amino-6-(1-D-ribitylamino)uracil (R00066, EC 2.5.1.9). Catalysed by riboflavin synthase: PFLUO_LOCUS1844 (300787391).
Step 8: Riboflavin <=> FMN. ATP + Riboflavin <=> ADP + FMN (R00549, EC 2.7.1.26). Catalysed by riboflavin kinase: fmn1 (300795619).
Step 9: FMN <=> FAD. ATP + FMN <=> Diphosphate + FAD (R00161, EC 2.7.7.2). Catalysed by FAD synthetase: PFLUO_LOCUS7365 (300793524).

Photorespiration (module M00532, partly present)
Step 1: D-Ribulose 1,5-bisphosphate <=> 2-Phosphoglycolate + 3-Phospho-D-glycerate. Reaction R03140.
Step 2: 2-Phosphoglycolate <=> Glycolate. Reaction R01334.
Step 3: Glycolate + Oxygen <=> Glyoxylate + Hydrogen peroxide. Reaction R00475.
Step 4: Hydrogen peroxide <=> Oxygen. 2 Hydrogen peroxide <=> Oxygen + 2 H2O (R00009, EC 1.11.1.6). Catalysed by catalase: catA (300788436), PFLUO_LOCUS3130 (300788821), PFLUO_LOCUS3890 (300789664), PFLUO_LOCUS6704 (300792790), PFLUO_LOCUS7740 (300793941).
Step 5: From the product of step 3: Glyoxylate + L-Glutamate <=> 2-Oxoglutarate + Glycine. Glycine + 2-Oxoglutarate <=> Glyoxylate + L-Glutamate (R00372, EC 2.6.1.44). Catalysed by alanine-glyoxylate transaminase / serine-glyoxylate transaminase / serine-pyruvate transaminase: PFLUO_LOCUS7753 (300793955).
* Alternative to step 5: Glyoxylate => Glycine. L-Alanine + Glyoxylate <=> Pyruvate + Glycine (R00369, EC 2.6.1.44). Catalysed by alanine-glyoxylate transaminase / serine-glyoxylate transaminase / serine-pyruvate transaminase: PFLUO_LOCUS7753.
Step 6: Glycine <=> L-Serine. 5,10-Methylenetetrahydrofolate + Glycine + H2O <=> Tetrahydrofolate + L-Serine (R00945, EC 2.1.2.1). Catalysed by glycine hydroxymethyltransferase: PFLUO_LOCUS4431 (300790266), PFLUO_LOCUS9151 (300795509).
Step 7: L-Serine + Glyoxylate <=> Hydroxypyruvate + Glycine (R00588, EC 2.6.1.45). Catalysed by alanine-glyoxylate transaminase / serine-glyoxylate transaminase / serine-pyruvate transaminase: PFLUO_LOCUS7753.
Step 8: Hydroxypyruvate <=> D-Glycerate. Reaction R01388 or R01392.
Step 9: D-Glycerate <=> 3-Phospho-D-glycerate. ATP + D-Glycerate <=> ADP + 3-Phospho-D-glycerate (R01514, EC 2.7.1.31). Catalysed by D-glycerate 3-kinase: PFLUO_LOCUS3692 (300789444), PFLUO_LOCUS644 (300792496).
Step 10: From the product of step 7: Glycine <=> Ammonia. Glycine + Tetrahydrofolate + NAD+ <=> 5,10-Methylenetetrahydrofolate + Ammonia + CO2 + NADH + H+ (R01221, EC 1.4.1.27). Catalysed by dihydrolipoyl dehydrogenase: PFLUO_LOCUS486 (300790741); glycine cleavage system T protein (aminomethyltransferase): PFLUO_LOCUS5250 (300791175); glycine cleavage system H protein: PFLUO_LOCUS5376 (300791314).

Siroheme biosynthesis, glutamyl-tRNA => siroheme (module M00846, partly present)
Step 1: L-Glutamyl-tRNA(Glu) <=> (S)-4-Amino-5-oxopentanoate. Reaction R04109.
Step 2: (S)-4-Amino-5-oxopentanoate <=> 5-Aminolevulinate. Reaction R02272.
Step 3: 5-Aminolevulinate <=> Porphobilinogen. Reaction R00036 (PFLUO_LOCUS4222), as in step 2 of module M00868.
Step 4: Porphobilinogen <=> Hydroxymethylbilane. Reaction R00084 (PFLUO_LOCUS5176), as in step 3 of module M00868.
Step 5: Hydroxymethylbilane <=> Uroporphyrinogen III. Reaction R03165 (PFLUO_LOCUS8705), as in step 4 of module M00868.
Step 6: Uroporphyrinogen III <=> Precorrin 2. 2 S-Adenosyl-L-methionine + Uroporphyrinogen III <=> 2 S-Adenosyl-L-homocysteine + Precorrin 2 (R03194, EC 2.1.1.107). Catalysed by uroporphyrin-III C-methyltransferase: PFLUO_LOCUS693 (300793040).
Step 7: Precorrin 2 <=> Sirohydrochlorin. Precorrin 2 + NAD+ <=> Sirohydrochlorin + NADH + H+ (R03947, EC 1.3.1.76). Catalysed by precorrin-2 dehydrogenase / sirohydrochlorin ferrochelatase: PFLUO_LOCUS8340 (300794608).
Step 8: Sirohydrochlorin <=> Siroheme. Siroheme + 2 H+ <=> Fe2+ + Sirohydrochlorin (R02864, EC 4.99.1.4). Catalysed by precorrin-2 dehydrogenase / sirohydrochlorin ferrochelatase: PFLUO_LOCUS8340.

Pantothenate biosynthesis, valine/L-aspartate => pantothenate (module M00119, partly present)
Step 1: L-Valine <=> 3-Methyl-2-oxobutanoic acid. Reaction R01214 (PFLUO_LOCUS103, PFLUO_LOCUS3823, PFLUO_LOCUS62, PFLUO_LOCUS8468), as in step 5 of module M00019.
Step 2: 3-Methyl-2-oxobutanoic acid <=> 2-Dehydropantoate. 5,10-Methylenetetrahydrofolate + 3-Methyl-2-oxobutanoic acid + H2O <=> Tetrahydrofolate + 2-Dehydropantoate (R01226, EC 2.1.2.11). Catalysed by 3-methyl-2-oxobutanoate hydroxymethyltransferase: PFLUO_LOCUS75 (300793673).
Step 3: 2-Dehydropantoate <=> (R)-Pantoate. (R)-Pantoate + NADP+ <=> 2-Dehydropantoate + NADPH + H+ (R02472, EC 1.1.1.169). Catalysed by 2-dehydropantoate 2-reductase: PFLUO_LOCUS721 (300793352).
Step 4: New starting compound: L-Aspartate <=> beta-Alanine. L-Aspartate <=> beta-Alanine + CO2 (R00489, EC 4.1.1.15). Catalysed by glutamate decarboxylase: PFLUO_LOCUS4628 (300790484), PFLUO_LOCUS8604 (300794901).
Step 5: (R)-Pantoate + beta-Alanine <=> Pantothenate. ATP + (R)-Pantoate + beta-Alanine <=> AMP + Diphosphate + Pantothenate (R02473, EC 6.3.2.1). Catalysed by pantoate--beta-alanine ligase: PFLUO_LOCUS4815 (300790692).

Ornithine-ammonia cycle (module M00978, partly present)
Step 1: Ammonia <=> L-Glutamine. ATP + L-Glutamate + Ammonia <=> ADP + Orthophosphate + L-Glutamine (R00253, EC 6.3.1.2). Catalysed by glutamine synthetase: PFLUO_LOCUS3174 (300788869), glnA (300795143), PFLUO_LOCUS904 (300795385).
Step 2: L-Glutamine <=> Carbamoyl phosphate. 2 ATP + L-Glutamine + HCO3- + H2O <=> 2 ADP + Orthophosphate + L-Glutamate + Carbamoyl phosphate (R00575, EC 6.3.5.5). Catalysed by carbamoyl-phosphate synthase large subunit: PFLUO_LOCUS3770 (300789531); carbamoyl-phosphate synthase small subunit: cpa1 (300792104); carbamoyl-phosphate synthase / aspartate carbamoyltransferase: PFLUO_LOCUS7339 (300793495).
Step 3: Carbamoyl phosphate <=> L-Citrulline. Carbamoyl phosphate + L-Ornithine <=> Orthophosphate + L-Citrulline (R01398, EC 2.1.3.3). Catalysed by ornithine carbamoyltransferase: argB (300794358).
Step 4: L-Citrulline <=> N-(L-Arginino)succinate. ATP + L-Citrulline + L-Aspartate <=> AMP + Diphosphate + N-(L-Arginino)succinate (R01954, EC 6.3.4.5). Catalysed by argininosuccinate synthase: PFLUO_LOCUS4698 (300790561).
Step 5: N-(L-Arginino)succinate <=> L-Arginine. N-(L-Arginino)succinate <=> Fumarate + L-Arginine (R01086, EC 4.3.2.1). Catalysed by argininosuccinate lyase: PFLUO_LOCUS298 (300788652).
Step 6: L-Arginine <=> CO2 + Ammonia. Reaction R13308.

Phenylalanine biosynthesis, chorismate => arogenate => phenylalanine (module M00910, partly present)
Step 1: Chorismate <=> Prephenate. Reaction R01715 (PFLUO_LOCUS5027), as in step 1 of module M00024.
Step 2: Prephenate => L-Arogenate. Oxaloacetate + L-Arogenate <=> L-Aspartate + Prephenate (R01731, EC 2.6.1.78). Catalysed by bifunctional aspartate aminotransferase and glutamate/aspartate-prephenate aminotransferase: PFLUO_LOCUS336. Alternatively: L-Arogenate + 2-Oxoglutarate <=> Prephenate + L-Glutamate (R07276, EC 2.6.1.79). Catalysed by bifunctional aspartate aminotransferase and glutamate/aspartate-prephenate aminotransferase: PFLUO_LOCUS336.
Step 3: L-Arogenate <=> L-Phenylalanine. L-Arogenate <=> L-Phenylalanine + H2O + CO2 (R00691, EC 4.2.1.51). Catalysed by prephenate dehydratase: PFLUO_LOCUS8404.

Fusarinine C biosynthesis, ornithine => fusarinine C (module M01071, partly present)
Step 1: (R)-Mevalonate <=> Mevalonyl-CoA (R13751). Catalysed by mevalonyl-CoA ligase: sidI (300786797).
Step 2: Mevalonyl-CoA => Anhydromevalonyl-CoA. Mevalonyl-CoA <=> Anhydromevalonyl-CoA + H2O (R13752). Catalysed by mevalonyl-CoA hydratase: sidH (300795078).
Step 3: New starting compound: L-Ornithine => N5-Hydroxy-L-ornithine. L-Ornithine + NADH + H+ + Oxygen <=> N5-Hydroxy-L-ornithine + NAD+ + H2O (R10790, EC 1.14.13.196). Catalysed by L-ornithine N5-monooxygenase: PFLUO_LOCUS9165 (300795524). Alternatively: L-Ornithine + NADPH + H+ + Oxygen <=> N5-Hydroxy-L-ornithine + NADP+ + H2O (R10789, EC 1.14.13.195, 1.14.13.196). Catalysed by L-ornithine N5-monooxygenase: PFLUO_LOCUS9165.
Step 4: Anhydromevalonyl-CoA + N5-Hydroxy-L-ornithine => N5-Anhydromevalonyl-N5-hydroxy-L-ornithine. Reaction R13753.
Step 5: N5-Anhydromevalonyl-N5-hydroxy-L-ornithine => Fusarinine C. 3 N5-Anhydromevalonyl-N5-hydroxy-L-ornithine <=> Fusarinine C (R13754). Catalysed by fusarinine C synthase: sidD (300795075).

Neurosporaxanthin biosynthesis, fungi, lycopene => neurosporaxanthin (module M01042, partly present)
Step 1: Lycopene <=> 3,4-Dehydrolycopene. Reaction R07518.
Step 2: 3,4-Dehydrolycopene <=> Torulene. Reaction R10508.
Step 3: Torulene <=> 4'-Apo-beta,psi-caroten-4'-al. Torulene + Oxygen <=> 4'-Apo-beta,psi-caroten-4'-al + 3-Methyl-2-butenal (R09782, EC 1.13.11.59). Catalysed by torulene dioxygenase: PFLUO_LOCUS2952 (300788622).
Step 4: 4'-Apo-beta,psi-caroten-4'-al <=> Neurosporaxanthin. 4'-Apo-beta,psi-caroten-4'-al + NAD+ + H2O <=> Neurosporaxanthin + NADH + H+ (R09783, EC 1.2.1.82). Catalysed by beta-apo-4'-carotenal oxygenase: PFLUO_LOCUS8776 (300795091).

Further reactions
* Cycloartenol <=> 24-Methylidenecycloartanol. Cycloartenol + S-Adenosyl-L-methionine <=> 24-Methylidenecycloartanol + S-Adenosyl-L-homocysteine (R07481, EC 2.1.1.41). Catalysed by sterol 24-C-methyltransferase: PFLUO_LOCUS4781, erg6.
* Obtusifoliol <=> 4alpha-Methyl-5alpha-ergosta-8,14,24(28)-trien-3beta-ol. Obtusifoliol + 3 [Reduced NADPH---hemoprotein reductase] + 3 Oxygen <=> 4alpha-Methyl-5alpha-ergosta-8,14,24(28)-trien-3beta-ol + Formate + 3 [Oxidized NADPH---hemoprotein reductase] + 4 H2O (R05731, EC 1.14.14.154). Catalysed by sterol 14alpha-demethylase: PFLUO_LOCUS1980.
